Microbial metabolism in diverse environments - Microbacterium sp. 1.5R (part 2 of 2)
KEGG pathway micr01120
Organism: Microbacterium sp. 1.5R (Prokaryotes > Bacteria > Actinomycetota > Microbacterium)
The steps and any description are KEGG's general ones. This genome's genes are matched to them by orthology.

## Further reactions
  Pyruvate + Succinate semialdehyde <=> 2,4-Dihydroxyhept-2-enedioate. Succinate semialdehyde + Pyruvate <=> 2,4-Dihydroxyhept-2-enedioate (R01647, EC 4.1.2.52). Catalysed by 4-hydroxy-2-oxoheptanedioate aldolase: BMW26_04665.
  Succinate semialdehyde <=> Succinate. Succinate semialdehyde + NAD+ + H2O <=> Succinate + NADH + H+ (R00713, EC 1.2.1.16). Catalysed by succinate-semialdehyde dehydrogenase / glutarate-semialdehyde dehydrogenase: BMW26_12870, BMW26_12875, BMW26_14560.
  Succinate semialdehyde <=> Succinate. Succinate semialdehyde + NADP+ + H2O <=> Succinate + NADPH + H+ (R00714, EC 1.2.1.16, 1.2.1.79). Catalysed by succinate-semialdehyde dehydrogenase / glutarate-semialdehyde dehydrogenase: BMW26_12870, BMW26_12875, BMW26_14560.
  (S)-3-Hydroxybutanoyl-CoA <=> Acetoacetyl-CoA. (S)-3-Hydroxybutanoyl-CoA + NADP+ <=> Acetoacetyl-CoA + NADPH + H+ (R01976, EC 1.1.1.157). Catalysed by 3-hydroxybutyryl-CoA dehydrogenase: BMW26_04810, BMW26_07445.
  Oxaloacetate <=> Phosphoenolpyruvate. GTP + Oxaloacetate <=> GDP + Phosphoenolpyruvate + CO2 (R00431, EC 4.1.1.32). Catalysed by phosphoenolpyruvate carboxykinase (GTP): BMW26_05035.
  Oxaloacetate <=> Phosphoenolpyruvate. ITP + Oxaloacetate <=> IDP + Phosphoenolpyruvate + CO2 (R00726, EC 4.1.1.32). Catalysed by phosphoenolpyruvate carboxykinase (GTP): BMW26_05035.
  L-Glutamate <=> L-Glutamine. 2 L-Glutamate + NADP+ <=> L-Glutamine + 2-Oxoglutarate + NADPH + H+ (R00114, EC 1.4.1.13). Catalysed by glutamate synthase (NADPH) large chain: BMW26_08520; glutamate synthase (NADPH) small chain: gltD.
  2-Oxoglutarate <=> Succinyl-CoA. 2-Oxoglutarate + CoA + NAD+ <=> Succinyl-CoA + CO2 + NADH + H+ (R08549, EC 1.2.1.105). Catalysed by dihydrolipoyl dehydrogenase: BMW26_09080, BMW26_10770; multifunctional 2-oxoglutarate metabolism enzyme: kgd (BMW26_06285).
  4-Aminobutanoate <=> Succinate semialdehyde. 4-Aminobutanoate + 2-Oxoglutarate <=> Succinate semialdehyde + L-Glutamate (R01648, EC 2.6.1.19). Catalysed by 4-aminobutyrate aminotransferase / (S)-3-amino-2-methylpropionate transaminase / 5-aminovalerate transaminase: BMW26_04480, BMW26_12895.
  L-Glutamate <=> L-Glutamyl-tRNA(Glu). tRNA(Glu) + L-Glutamate + ATP <=> L-Glutamyl-tRNA(Glu) + Diphosphate + AMP (R05578, EC 6.1.1.17). Catalysed by glutamyl-tRNA synthetase: BMW26_07425.
  L-Glutamyl-tRNA(Glu) <=> (S)-4-Amino-5-oxopentanoate. L-Glutamyl-tRNA(Glu) + NADPH + H+ <=> (S)-4-Amino-5-oxopentanoate + tRNA(Glu) + NADP+ (R04109, EC 1.2.1.70). Catalysed by glutamyl-tRNA reductase: BMW26_15875.
  (S)-4-Amino-5-oxopentanoate <=> 5-Aminolevulinate. 5-Aminolevulinate <=> (S)-4-Amino-5-oxopentanoate (R02272, EC 5.4.3.8). Catalysed by glutamate-1-semialdehyde 2,1-aminomutase: BMW26_15820.
  5-Aminolevulinate <=> Porphobilinogen. 2 5-Aminolevulinate <=> Porphobilinogen + 2 H2O (R00036, EC 4.2.1.24). Catalysed by porphobilinogen synthase: BMW26_15825.
  Hydroxymethylbilane <=> Uroporphyrinogen III. Hydroxymethylbilane <=> Uroporphyrinogen III + H2O (R03165, EC 4.2.1.75). Catalysed by uroporphyrinogen-III synthase: BMW26_08730, BMW26_15830.
  Uroporphyrinogen III <=> Precorrin 2. 2 S-Adenosyl-L-methionine + Uroporphyrinogen III <=> 2 S-Adenosyl-L-homocysteine + Precorrin 2 (R03194, EC 2.1.1.107). Catalysed by uroporphyrin-III C-methyltransferase: BMW26_08735.
  Isocitrate <=> Glyoxylate. Isocitrate <=> Succinate + Glyoxylate (R00479, EC 4.1.3.1). Catalysed by isocitrate/methylisocitrate lyase: BMW26_12920.
  3-Phospho-D-glycerate <=> 3-Phosphonooxypyruvate. 3-Phospho-D-glycerate + NAD+ <=> 3-Phosphonooxypyruvate + NADH + H+ (R01513, EC 1.1.1.95). Catalysed by D-3-phosphoglycerate dehydrogenase / 2-oxoglutarate reductase: BMW26_07380, BMW26_15570.
  D-Fructose 6-phosphate <=> D-Fructose 1,6-bisphosphate. Diphosphate + D-Fructose 6-phosphate <=> Orthophosphate + D-Fructose 1,6-bisphosphate (R00764, EC 2.7.1.90). Catalysed by ATP-dependent phosphofructokinase / diphosphate-dependent phosphofructokinase: BMW26_06960.
  D-Ribose 5-phosphate <=> 5-Phospho-alpha-D-ribose 1-diphosphate. ATP + D-Ribose 5-phosphate <=> AMP + 5-Phospho-alpha-D-ribose 1-diphosphate (R01049, EC 2.7.6.1). Catalysed by ribose-phosphate pyrophosphokinase: BMW26_11635.
  L-Serine <=> O-Acetyl-L-serine. L-Serine + Acetyl-CoA <=> O-Acetyl-L-serine + CoA (R00586, EC 2.3.1.30). Catalysed by serine O-acetyltransferase: BMW26_06720.
  Hydrogen sulfide + O-Acetyl-L-serine <=> Acetate + L-Cysteine. O-Acetyl-L-serine + Hydrogen sulfide <=> L-Cysteine + Acetate (R00897, EC 2.5.1.47). Catalysed by cysteine synthase: BMW26_06725.
  L-Serine <=> 5,10-Methylenetetrahydromethanopterin. L-Serine + 5,6,7,8-Tetrahydromethanopterin <=> 5,10-Methylenetetrahydromethanopterin + Glycine + H2O (R09099, EC 2.1.2.1). Catalysed by glycine hydroxymethyltransferase: BMW26_04630.
  2-Phospho-D-glycerate <=> 3-Phospho-D-glycerate (R01518, EC 5.4.2.11). Catalysed by 2,3-bisphosphoglycerate-dependent phosphoglycerate mutase: BMW26_12375; 2,3-bisphosphoglycerate-dependent phosphoglycerate mutase: BMW26_07750, BMW26_14050.
  alpha-D-Glucose 6-phosphate <=> beta-D-Fructose 6-phosphate (R02740, EC 5.3.1.9). Catalysed by glucose-6-phosphate isomerase: BMW26_09810, BMW26_12040; glucose-6-phosphate isomerase, archaeal: BMW26_15560.
  Phenol <=> Catechol. Phenol + Oxygen + NADPH + H+ <=> Catechol + NADP+ + H2O (R00815, EC 1.14.13.7). Catalysed by phenol 2-monooxygenase (NADPH): BMW26_04705.
  3-Cresol <=> 2,3-Dihydroxytoluene. 3-Cresol + Oxygen + NADPH + H+ <=> 2,3-Dihydroxytoluene + NADP+ + H2O (R03566, EC 1.14.13.7). Catalysed by phenol 2-monooxygenase (NADPH): BMW26_04705.
  D-Gluconic acid <=> 6-Phospho-D-gluconate. ATP + D-Gluconic acid <=> ADP + 6-Phospho-D-gluconate (R01737, EC 2.7.1.12). Catalysed by gluconokinase: BMW26_03905, BMW26_14080.
  L-Aspartate 4-semialdehyde <=> (2S,4S)-4-Hydroxy-2,3,4,5-tetrahydrodipicolinate. L-Aspartate 4-semialdehyde + Pyruvate <=> (2S,4S)-4-Hydroxy-2,3,4,5-tetrahydrodipicolinate + H2O (R10147, EC 4.3.3.7). Catalysed by 4-hydroxy-tetrahydrodipicolinate synthase: BMW26_07160, BMW26_16205, BMW26_16410.
  2-Oxohept-3-enedioate <=> 2,4-Dihydroxyhept-2-enedioate. 2-Oxohept-3-enedioate + H2O <=> 2,4-Dihydroxyhept-2-enedioate (R04132, EC 4.2.1.-). Catalysed by 2-oxo-hept-3-ene-1,7-dioate hydratase: BMW26_04670.
  3-Oxopimeloyl-CoA <=> Glutaryl-CoA. 3-Oxopimeloyl-CoA + CoA <=> Glutaryl-CoA + Acetyl-CoA (R05586, EC 2.3.1.16). Catalysed by acetyl-CoA acyltransferase: BMW26_08945, BMW26_15355.
  Ammonia <=> L-Glutamine. ATP + L-Glutamate + Ammonia <=> ADP + Orthophosphate + L-Glutamine (R00253, EC 6.3.1.2). Catalysed by glutamine synthetase: BMW26_09115, BMW26_09145, BMW26_15170.
  Acrylic acid <=> Acrylamide. Acrylic acid + Ammonia <=> Acrylamide + H2O (R05551, EC 3.5.1.4). Catalysed by amidase: BMW26_13730.
  O-Succinyl-L-homoserine + Hydrogen sulfide <=> L-Homocysteine + Succinate (R01288, EC 2.5.1.48). Catalysed by cystathionine gamma-synthase: BMW26_12725.
  Thiosulfate <=> Sulfite. Thiosulfate + Cyanide ion <=> Sulfite + Thiocyanate (R01931, EC 2.8.1.1). Catalysed by thiosulfate/3-mercaptopyruvate sulfurtransferase: BMW26_08920, BMW26_16845.
  D-Glucose 1-phosphate <=> UDP-glucose. UTP + D-Glucose 1-phosphate <=> Diphosphate + UDP-glucose (R00289, EC 2.7.7.9). Catalysed by UTP--glucose-1-phosphate uridylyltransferase: BMW26_12065.
  UDP-glucose <=> UDP-glucuronate. UDP-glucose + H2O + 2 NAD+ <=> UDP-glucuronate + 2 NADH + 2 H+ (R00286, EC 1.1.1.22). Catalysed by UDPglucose 6-dehydrogenase: BMW26_13195.
  O-Phospho-L-serine <=> L-Serine. O-Phospho-L-serine + H2O <=> L-Serine + Orthophosphate (R00582, EC 3.1.3.3). Catalysed by phosphoserine phosphatase: BMW26_09655.
  Ethanol <=> Acetaldehyde. Ethanol + NADP+ <=> Acetaldehyde + NADPH + H+ (R00746, EC 1.1.1.2). Catalysed by alcohol dehydrogenase (NADP+): BMW26_02335.
  Ethanol <=> Acetaldehyde. Ethanol + NAD+ <=> Acetaldehyde + NADH + H+ (R00754, EC 1.1.1.1). Catalysed by alcohol dehydrogenase, propanol-preferring: BMW26_01330.
  D-Fructose 1-phosphate <=> Glycerone phosphate. D-Fructose 1-phosphate <=> Glycerone phosphate + D-Glyceraldehyde (R02568, EC 4.1.2.13). Catalysed by fructose-bisphosphate aldolase, class II: BMW26_00630, BMW26_04245, BMW26_05385.
  alpha-D-Glucose <=> beta-D-Glucose (R01602, EC 5.1.3.3). Catalysed by aldose 1-epimerase: BMW26_02225, BMW26_15375.
  beta-D-Glucose <=> beta-D-Glucose 6-phosphate. ATP + beta-D-Glucose <=> ADP + beta-D-Glucose 6-phosphate (R01600, EC 2.7.1.2). Catalysed by glucokinase: BMW26_15990; glucokinase: BMW26_00620, BMW26_04590, BMW26_16405.
  beta-D-Glucose <=> beta-D-Glucose 6-phosphate. Polyphosphate + beta-D-Glucose <=> Polyphosphate + beta-D-Glucose 6-phosphate (R02187, EC 2.7.1.63). Catalysed by polyphosphate glucokinase: BMW26_09155.
  alpha-D-Glucose <=> alpha-D-Glucose 6-phosphate. ATP + alpha-D-Glucose <=> ADP + alpha-D-Glucose 6-phosphate (R01786, EC 2.7.1.2). Catalysed by glucokinase: BMW26_15990; glucokinase: BMW26_00620, BMW26_04590, BMW26_16405.
  alpha-D-Glucose <=> alpha-D-Glucose 6-phosphate. Polyphosphate + alpha-D-Glucose <=> Polyphosphate + alpha-D-Glucose 6-phosphate (R02189, EC 2.7.1.63). Catalysed by polyphosphate glucokinase: BMW26_09155.
  D-Glucose 1-phosphate <=> alpha-D-Glucose 6-phosphate (R00959, EC 5.4.2.2). Catalysed by phosphoglucomutase: BMW26_14775.
  Cholesterol <=> Cholest-4-en-3-one. Cholesterol + Oxygen <=> Cholest-4-en-3-one + Hydrogen peroxide (R01459, EC 1.1.3.6). Catalysed by cholesterol oxidase: BMW26_08955.
  D-Glucuronate <=> D-Fructuronate (R01482, EC 5.3.1.12). Catalysed by glucuronate isomerase: BMW26_14145.
  Pyridoxine <=> Pyridoxal. Pyridoxine + NADP+ <=> Pyridoxal + NADPH + H+ (R01708, EC 1.1.1.65). Catalysed by pyridoxine 4-dehydrogenase: BMW26_14300.
  Pyridoxamine <=> Pyridoxal. Pyridoxamine + H2O + Oxygen <=> Pyridoxal + Ammonia + Hydrogen peroxide (R01710, EC 1.4.3.5). Catalysed by pyridoxamine 5'-phosphate oxidase: BMW26_09700.
  Pyridoxine <=> Pyridoxal. Pyridoxine + Oxygen <=> Pyridoxal + Hydrogen peroxide (R01711, EC 1.4.3.5). Catalysed by pyridoxamine 5'-phosphate oxidase: BMW26_09700.
  L-Homoserine <=> O-Phospho-L-homoserine. ATP + L-Homoserine <=> ADP + O-Phospho-L-homoserine (R01771, EC 2.7.1.39). Catalysed by homoserine kinase: BMW26_06685.
  O-Phospho-L-homoserine <=> L-Threonine. O-Phospho-L-homoserine + H2O <=> L-Threonine + Orthophosphate (R01466, EC 4.2.3.1). Catalysed by threonine synthase: BMW26_03360.
  L-Threonine <=> Glycine. L-Threonine <=> Glycine + Acetaldehyde (R00751, EC 4.1.2.48). Catalysed by threonine aldolase: BMW26_13515.
  L-Homoserine <=> L-Aspartate 4-semialdehyde. L-Homoserine + NAD+ <=> L-Aspartate 4-semialdehyde + NADH + H+ (R01773, EC 1.1.1.3). Catalysed by homoserine dehydrogenase: BMW26_06680.
  L-Homoserine <=> L-Aspartate 4-semialdehyde. L-Homoserine + NADP+ <=> L-Aspartate 4-semialdehyde + NADPH + H+ (R01775, EC 1.1.1.3). Catalysed by homoserine dehydrogenase: BMW26_06680.
  L-Homoserine <=> O-Succinyl-L-homoserine. Succinyl-CoA + L-Homoserine <=> CoA + O-Succinyl-L-homoserine (R01777, EC 2.3.1.46). Catalysed by homoserine O-acetyltransferase/O-succinyltransferase: BMW26_06335.
  L-Rhamnose <=> L-Rhamnulose (R02437, EC 5.3.1.14). Catalysed by L-rhamnose isomerase / sugar isomerase: BMW26_02925.
  L-Rhamnulose <=> L-Rhamnulose 1-phosphate. ATP + L-Rhamnulose <=> ADP + L-Rhamnulose 1-phosphate (R03014, EC 2.7.1.5). Catalysed by rhamnulokinase: BMW26_02910.
  (S)-Lactate <=> Pyruvate. (S)-Lactate + NAD+ <=> Pyruvate + NADH + H+ (R00703, EC 1.1.1.27). Catalysed by L-lactate dehydrogenase: BMW26_04270.
  D-Mannonate <=> D-Fructuronate. D-Mannonate + NAD+ <=> D-Fructuronate + NADH + H+ (R02454, EC 1.1.1.57). Catalysed by fructuronate reductase: BMW26_00245, BMW26_14140.
  N-Succinyl-LL-2,6-diaminoheptanedioate <=> LL-2,6-Diaminoheptanedioate. N-Succinyl-LL-2,6-diaminoheptanedioate + H2O <=> Succinate + LL-2,6-Diaminoheptanedioate (R02734, EC 3.5.1.18). Catalysed by succinyl-diaminopimelate desuccinylase: BMW26_05680.
  LL-2,6-Diaminoheptanedioate <=> meso-2,6-Diaminoheptanedioate (R02735, EC 5.1.1.7). Catalysed by diaminopimelate epimerase: BMW26_07230.
  meso-2,6-Diaminoheptanedioate <=> L-Lysine. meso-2,6-Diaminoheptanedioate <=> L-Lysine + CO2 (R00451, EC 4.1.1.20). Catalysed by diaminopimelate decarboxylase: BMW26_06675.
  2-Carboxy-2,5-dihydro-5-oxofuran-2-acetate <=> 2-Oxo-2,3-dihydrofuran-5-acetate. 2-Carboxy-2,5-dihydro-5-oxofuran-2-acetate <=> 2-Oxo-2,3-dihydrofuran-5-acetate + CO2 (R03470, EC 4.1.1.44). Catalysed by 4-carboxymuconolactone decarboxylase: BMW26_14385.
  D-Allose 6-phosphate <=> D-Allulose 6-phosphate (R09030, EC 5.3.1.6). Catalysed by ribose 5-phosphate isomerase B: BMW26_08150.
  7-Methyl-3-oxo-6-octenoyl-CoA <=> 5-Methylhex-4-enoyl-CoA + Acetyl-CoA. 7-Methyl-3-oxo-6-octenoyl-CoA + CoA <=> 5-Methylhex-4-enoyl-CoA + Acetyl-CoA (R08091, EC 2.3.1.16). Catalysed by acetyl-CoA acyltransferase: BMW26_08945, BMW26_15355.
  (2E)-5-Methylhexa-2,4-dienoyl-CoA <=> 3-Hydroxy-5-methylhex-4-enoyl-CoA. (2E)-5-Methylhexa-2,4-dienoyl-CoA + H2O <=> 3-Hydroxy-5-methylhex-4-enoyl-CoA (R08093, EC 4.2.1.17). Catalysed by enoyl-CoA hydratase: BMW26_15320.
  5-Methyl-3-oxo-4-hexenoyl-CoA <=> 3-Methylcrotonyl-CoA. 5-Methyl-3-oxo-4-hexenoyl-CoA + CoA <=> 3-Methylcrotonyl-CoA + Acetyl-CoA (R08095, EC 2.3.1.16). Catalysed by acetyl-CoA acyltransferase: BMW26_08945, BMW26_15355.
  O-Phospho-L-serine <=> 3-Phosphonooxypyruvate. O-Phospho-L-serine + 2-Oxoglutarate <=> 3-Phosphonooxypyruvate + L-Glutamate (R04173, EC 2.6.1.52). Catalysed by phosphoserine aminotransferase: BMW26_12190.
  2,3,4,5-Tetrahydrodipicolinate <=> (2S,4S)-4-Hydroxy-2,3,4,5-tetrahydrodipicolinate. 2,3,4,5-Tetrahydrodipicolinate + NAD+ + H2O <=> (2S,4S)-4-Hydroxy-2,3,4,5-tetrahydrodipicolinate + NADH + H+ (R04198, EC 1.17.1.8). Catalysed by 4-hydroxy-tetrahydrodipicolinate reductase: BMW26_07115.
  2,3,4,5-Tetrahydrodipicolinate <=> (2S,4S)-4-Hydroxy-2,3,4,5-tetrahydrodipicolinate. 2,3,4,5-Tetrahydrodipicolinate + NADP+ + H2O <=> (2S,4S)-4-Hydroxy-2,3,4,5-tetrahydrodipicolinate + NADPH + H+ (R04199, EC 1.17.1.8). Catalysed by 4-hydroxy-tetrahydrodipicolinate reductase: BMW26_07115.
  2,3,4,5-Tetrahydrodipicolinate <=> N-Succinyl-2-L-amino-6-oxoheptanedioate. Succinyl-CoA + 2,3,4,5-Tetrahydrodipicolinate + H2O <=> CoA + N-Succinyl-2-L-amino-6-oxoheptanedioate (R04365, EC 2.3.1.117). Catalysed by 2,3,4,5-tetrahydropyridine-2,6-dicarboxylate N-succinyltransferase: BMW26_05675.
  N-Succinyl-LL-2,6-diaminoheptanedioate <=> N-Succinyl-2-L-amino-6-oxoheptanedioate. N-Succinyl-LL-2,6-diaminoheptanedioate + 2-Oxoglutarate <=> N-Succinyl-2-L-amino-6-oxoheptanedioate + L-Glutamate (R04475, EC 2.6.1.17). Catalysed by acetylornithine/N-succinyldiaminopimelate aminotransferase: BMW26_11035; N-succinyldiaminopimelate aminotransferase: BMW26_05860.
  Chloroacetaldehyde <=> Chloroacetic acid. Chloroacetaldehyde + NAD+ + H2O <=> Chloroacetic acid + NADH + H+ (R05286, EC 1.2.1.3). Catalysed by aldehyde dehydrogenase (NAD+): BMW26_10285.
  trans-3-Chloro-2-propene-1-ol <=> trans-3-Chloroallyl aldehyde. trans-3-Chloro-2-propene-1-ol + NAD+ <=> trans-3-Chloroallyl aldehyde + NADH + H+ (R05233, EC 1.1.1.1). Catalysed by alcohol dehydrogenase, propanol-preferring: BMW26_01330.
  trans-3-Chloroallyl aldehyde <=> trans-3-Chloroacrylic acid. trans-3-Chloroallyl aldehyde + H2O <=> trans-3-Chloroacrylic acid + 2 H+ (R05237, EC 1.2.1.3). Catalysed by aldehyde dehydrogenase (NAD+): BMW26_10285.
  cis-3-Chloro-2-propene-1-ol <=> cis-3-Chloroallyl aldehyde. cis-3-Chloro-2-propene-1-ol + NAD+ <=> cis-3-Chloroallyl aldehyde + NADH + H+ (R05234, EC 1.1.1.1). Catalysed by alcohol dehydrogenase, propanol-preferring: BMW26_01330.
  cis-3-Chloroallyl aldehyde <=> cis-3-Chloroacrylic acid. cis-3-Chloroallyl aldehyde + H2O <=> cis-3-Chloroacrylic acid + 2 H+ (R05238, EC 1.2.1.3). Catalysed by aldehyde dehydrogenase (NAD+): BMW26_10285.
  Benzoylacetyl-CoA <=> Benzoyl-CoA. Benzoylacetyl-CoA + CoA <=> Benzoyl-CoA + Acetyl-CoA (R05506, EC 2.3.1.16). Catalysed by acetyl-CoA acyltransferase: BMW26_08945, BMW26_15355.
  3-(3-Hydroxyphenyl)propanoic acid <=> 3-(2,3-Dihydroxyphenyl)propanoate. 3-(3-Hydroxyphenyl)propanoic acid + Oxygen + NADH + H+ <=> 3-(2,3-Dihydroxyphenyl)propanoate + H2O + NAD+ (R06786, EC 1.14.13.127). Catalysed by 3-(3-hydroxy-phenyl)propionate hydroxylase: BMW26_14550.
  Phenylpropanoate <=> cis-3-(Carboxy-ethyl)-3,5-cyclo-hexadiene-1,2-diol. Phenylpropanoate + Oxygen + NADH + H+ <=> cis-3-(Carboxy-ethyl)-3,5-cyclo-hexadiene-1,2-diol + NAD+ (R06782, EC 1.14.12.19). Catalysed by 3-phenylpropionate/trans-cinnamate dioxygenase ferredoxin component: BMW26_09770.
  D-Mannonate <=> 2-Dehydro-3-deoxy-D-gluconate. D-Mannonate <=> 2-Dehydro-3-deoxy-D-gluconate + H2O (R05606, EC 4.2.1.8). Catalysed by mannonate dehydratase: BMW26_00230, BMW26_14085.
  1-Hydroxymethylnaphthalene <=> 1-Naphthaldehyde. 1-Hydroxymethylnaphthalene + NAD+ <=> 1-Naphthaldehyde + NADH + H+ (R06917, EC 1.1.1.1). Catalysed by alcohol dehydrogenase, propanol-preferring: BMW26_01330.
  (2-Naphthyl)methanol <=> 2-Naphthaldehyde. (2-Naphthyl)methanol + NAD+ <=> 2-Naphthaldehyde + NADH + H+ (R06927, EC 1.1.1.1). Catalysed by alcohol dehydrogenase, propanol-preferring: BMW26_01330.
  2-Phenylacetamide <=> Phenylacetic acid. 2-Phenylacetamide + H2O <=> Phenylacetic acid + Ammonia (R02540, EC 3.5.1.4). Catalysed by amidase: BMW26_13730.
  Benzamide <=> Benzoate. Benzamide + H2O <=> Benzoate + Ammonia (R05590, EC 3.5.1.4). Catalysed by amidase: BMW26_13730.
  Trinitrotoluene <=> 4-Hydroxylamino-2,6-dinitrotoluene. Trinitrotoluene + 2 NADPH + 2 H+ <=> 4-Hydroxylamino-2,6-dinitrotoluene + 2 NADP+ + H2O (R08014, EC 1.-.-.-). Catalysed by N-ethylmaleimide reductase: BMW26_13885.
  Trinitrotoluene <=> 4-Hydroxylamino-2,6-dinitrotoluene. Trinitrotoluene + 2 NADH + 2 H+ <=> 4-Hydroxylamino-2,6-dinitrotoluene + 2 NAD+ + H2O (R08017, EC 1.-.-.-). Catalysed by N-ethylmaleimide reductase: BMW26_13885.
  Trinitrotoluene <=> 2-Hydroxylamino-4,6-dinitrotoluene. Trinitrotoluene + 2 NADH + 2 H+ <=> 2-Hydroxylamino-4,6-dinitrotoluene + 2 NAD+ + H2O (R08042, EC 1.-.-.-). Catalysed by N-ethylmaleimide reductase: BMW26_13885.
  Links (R)-(+)-Citronellal and Citronellate. (R)-(+)-Citronellal + NAD+ + H2O <=> Citronellate + NADH + H+ (R08087, EC 1.2.1.-). Catalysed by citronellol/citronellal dehydrogenase: BMW26_15745.
  Links (S)-(-)-Citronellal and Citronellate. (S)-(-)-Citronellal + NAD+ + H2O <=> Citronellate + NADH + H+ (R08096, EC 1.2.1.-). Catalysed by citronellol/citronellal dehydrogenase: BMW26_15745.
  L-Fucose <=> L-Fucono-1,5-lactone. L-Fucose + NAD+ <=> L-Fucono-1,5-lactone + NADH + H+ (R08926, EC 1.1.1.122). Catalysed by D-threo-aldose 1-dehydrogenase: BMW26_00375, BMW26_15615, BMW26_16775.
  L-Fuconate <=> 2-Dehydro-3-deoxy-L-fuconate. L-Fuconate <=> 2-Dehydro-3-deoxy-L-fuconate + H2O (R03688, EC 4.2.1.68). Catalysed by L-fuconate dehydratase: BMW26_15620.
  Links beta-Citronellol and (R)-(+)-Citronellal. beta-Citronellol + NAD+ <=> (R)-(+)-Citronellal + NADH + H+ (R10125, EC 1.1.1.-). Catalysed by citronellol/citronellal dehydrogenase: BMW26_15745.
  Links (-)-Citronellol and (S)-(-)-Citronellal. (-)-Citronellol + NAD+ <=> (S)-(-)-Citronellal + NADH + H+ (R10126, EC 1.1.1.-). Catalysed by citronellol/citronellal dehydrogenase: BMW26_15745.
  Methanesulfonic acid <=> Sulfite. Methanesulfonic acid + Reduced FMN + Oxygen <=> FMN + Sulfite + H2O + Formaldehyde (R10206, EC 1.14.14.34, 1.14.14.5). Catalysed by FMN reductase: BMW26_07065, BMW26_11820.
  6-Aminohexanoate cyclic oligomer <=> [N-(6-Aminohexanoyl)]n. 6-Aminohexanoate cyclic oligomer + H2O <=> [N-(6-Aminohexanoyl)]n (R10978, EC 3.5.1.117). Catalysed by 6-aminohexanoate-oligomer endohydrolase: BMW26_04430.
  [N-(6-Aminohexanoyl)]n <=> N-(6-Aminohexanoyl)-6-aminohexanoate (R10979, EC 3.5.1.117). Catalysed by 6-aminohexanoate-oligomer endohydrolase: BMW26_04430.
  2-Aminoethylphosphonate <=> Phosphonoacetaldehyde. 2-Aminoethylphosphonate + Oxygen + H2O <=> Phosphonoacetaldehyde + Ammonia + Hydrogen peroxide (R13389, EC 1.5.3.27). Catalysed by 2-(methylaminoethyl)phosphonate oxidase: BMW26_13635.
  3,24-Dioxocholest-4-en-26-oyl-CoA <=> 3-Oxochol-4-en-24-oyl-CoA. 3,24-Dioxocholest-4-en-26-oyl-CoA + CoA <=> 3-Oxochol-4-en-24-oyl-CoA + Propanoyl-CoA (R13467, EC 2.3.1.16). Catalysed by acetyl-CoA acyltransferase: BMW26_08945, BMW26_15355.
  3,22-Dioxochol-4-en-24-oyl-CoA <=> 3-Oxopregnene-20-carboxyl-CoA. 3,22-Dioxochol-4-en-24-oyl-CoA + CoA <=> 3-Oxopregnene-20-carboxyl-CoA + Acetyl-CoA (R13471, EC 2.3.1.16). Catalysed by acetyl-CoA acyltransferase: BMW26_08945, BMW26_15355.
  3-[(3aS,4S,5R,7aS)-5-Hydroxy-7a-methyl-1-oxooctahydro-1H-inden-4-yl]-3-oxopropanoyl-CoA <=> (3aS,4S,5R,7aS)-5-Hydroxy-7a-methyl-1-oxooctahydro-1H-indene-4-carboxyl-CoA + Acetyl-CoA. 3-[(3aS,4S,5R,7aS)-5-Hydroxy-7a-methyl-1-oxooctahydro-1H-inden-4-yl]-3-oxopropanoyl-CoA + CoA <=> (3aS,4S,5R,7aS)-5-Hydroxy-7a-methyl-1-oxooctahydro-1H-indene-4-carboxyl-CoA + Acetyl-CoA (R13479, EC 2.3.1.16). Catalysed by acetyl-CoA acyltransferase: BMW26_08945, BMW26_15355.
  9-Carboxy-6-methyl-3,7-dioxononanoyl-CoA <=> 7-Carboxy-4-methyl-5-oxoheptanoyl-CoA. 9-Carboxy-6-methyl-3,7-dioxononanoyl-CoA + CoA <=> 7-Carboxy-4-methyl-5-oxoheptanoyl-CoA + Acetyl-CoA (R13483, EC 2.3.1.16). Catalysed by acetyl-CoA acyltransferase: BMW26_08945, BMW26_15355.

## Modules complete in this genome
  Formaldehyde assimilation, ribulose monophosphate pathway (M00345)
  Pentose phosphate pathway (Pentose phosphate cycle) (M00004)
  Pentose phosphate pathway, oxidative phase, glucose-6P => ribulose-5P (M00006)
  Pentose phosphate pathway, non-oxidative phase, fructose-6P => ribose-5P (M00007)
  Phosphate acetyltransferase-acetate kinase pathway, acetyl-CoA => acetate (M00579)
  CAM (Crassulacean acid metabolism), dark (M00168)
  Methylcitrate cycle (M00982)
